Pathway: Metabolic pathways - Rissa tridactyla (black-legged kittiwake) (part 4 of 14)
KEGG pathway rtd01100
Organism: Rissa tridactyla (black-legged kittiwake) (Eukaryotes > Animals > Birds > other Neoaves)
Projected from a reference pathway through KEGG orthologs, so not all of it need apply to this organism.

N-glycan precursor trimming (module M00073, complete in this genome)
Step 4: (GlcNAc)2 (Man)9 (Asn)1 <=> (GlcNAc)2 (Man)8 (Asn)1. H2O + G00011 <=> D-Mannose + G10694 (R06722, EC 3.2.1.209). Catalysed by endoplasmic reticulum Man9GlcNAc2 1,2-alpha-mannosidase: MAN1B1 (128917355).
Step 5: (GlcNAc)2 (Man)8 (Asn)1 <=> (GlcNAc)2 (Man)5 (Asn)1. G10694 + 3 H2O <=> G00012 + 3 D-Mannose (R12479, EC 3.2.1.113). Catalysed by mannosyl-oligosaccharide alpha-1,2-mannosidase: MAN1A2 (128904394), MAN1A1 (128906695), MAN1C1 (128918807).

Keratan sulfate degradation (module M00079, complete in this genome)
Step 1: Keratan sulfate <=> (Gal)2 (GlcNAc)2 (S)3. Reaction R07805. No gene is listed for this step.
Step 2: (Gal)2 (GlcNAc)2 (S)3 <=> (Gal)2 (GlcNAc)2 (S)2. G01945 + H2O <=> G01977 + Sulfate (R07806, EC 3.1.6.4). Catalysed by N-acetylgalactosamine-6-sulfatase: GALNS (128908466).
Step 3: (Gal)2 (GlcNAc)2 (S)2 <=> (Gal)1 (GlcNAc)2 (S)2. G01977 + H2O <=> G13073 + D-Galactose (R07807, EC 3.2.1.23). Catalysed by beta-galactosidase: GLB1 (128905389).
Step 4: (Gal)1 (GlcNAc)2 (S)2 <=> (Gal)1 (GlcNAc)2 (S)1. G13073 + H2O <=> G13074 + Sulfate (R07808, EC 3.1.6.14). Catalysed by N-acetylglucosamine-6-sulfatase: GNS.
Step 5: (Gal)1 (GlcNAc)2 (S)1 <=> (Gal)1 (GlcNAc)1 (S)1. G13074 + H2O <=> G01391 + N-Acetyl-D-glucosamine (R07809, EC 3.2.1.52). Catalysed by hexosaminidase: HEXB (128902278), HEXA (128915197).
Alternative to steps 4-5: (Gal)1 (GlcNAc)2 (S)2 <=> (Gal)1 (GlcNAc)1 (S)1. G13073 + H2O <=> G01391 + N-Acetyl-D-glucosamine 6-sulfate (R07810, EC 3.2.1.52). Catalysed by hexosaminidase: HEXB, HEXA.

Molybdenum cofactor biosynthesis, GTP => molybdenum cofactor (module M00880, complete in this genome)
Step 1: GTP <=> (8S)-3',8-Cyclo-7,8-dihydroguanosine 5'-triphosphate. GTP + S-Adenosyl-L-methionine + Reduced acceptor <=> (8S)-3',8-Cyclo-7,8-dihydroguanosine 5'-triphosphate + 5'-Deoxyadenosine + L-Methionine + Acceptor (R09394, EC 4.1.99.22). Catalysed by GTP 3',8-cyclase / cyclic pyranopterin monophosphate synthase: MOCS1 (128906901).
Step 2: (8S)-3',8-Cyclo-7,8-dihydroguanosine 5'-triphosphate <=> Precursor Z. (8S)-3',8-Cyclo-7,8-dihydroguanosine 5'-triphosphate + H2O <=> Precursor Z + Diphosphate (R11372, EC 4.6.1.17). Catalysed by GTP 3',8-cyclase / cyclic pyranopterin monophosphate synthase: MOCS1.
Step 3: Precursor Z <=> Molybdopterin. Precursor Z + 2 Thiocarboxy-[sulfur-carrier protein] <=> Molybdopterin + 2 Sulfur-carrier protein (R09395, EC 2.8.1.12). Catalysed by molybdopterin synthase catalytic subunit: MOCS2 (128903132).
Step 4: Molybdopterin <=> Adenylated molybdopterin. ATP + Molybdopterin <=> Diphosphate + Adenylated molybdopterin (R09726, EC 2.7.7.75). Catalysed by gephyrin: GPHN (128909226).
Step 5: Adenylated molybdopterin <=> Molybdoenzyme molybdenum cofactor. Adenylated molybdopterin + Molybdate <=> Molybdoenzyme molybdenum cofactor + AMP + H2O (R09735, EC 2.10.1.1). Catalysed by gephyrin: GPHN.

Guanine ribonucleotide degradation, GMP => Urate (module M00959, complete in this genome)
Step 1: GMP <=> Guanosine. GMP + H2O <=> Guanosine + Orthophosphate (R01227, EC 3.1.3.5). Catalysed by 5'-nucleotidase: NT5C1B, 128909477, NT5C2, NT5M, NT5C, NT5C1A, 128919555; 5'-nucleotidase: NT5E.
Step 2: Guanosine <=> Guanine. Guanosine + Orthophosphate <=> Guanine + alpha-D-Ribose 1-phosphate (R02147, EC 2.4.2.1). Catalysed by purine-nucleoside phosphorylase: PNP; purine-nucleoside/S-methyl-5'-thioadenosine phosphorylase / adenosine deaminase: LACC1.
Step 3: Guanine <=> Xanthine. Guanine + H2O <=> Xanthine + Ammonia (R01676, EC 3.5.4.3). Catalysed by guanine deaminase: GDA (128902787).
Step 4: Xanthine <=> Urate. Reaction R02103 (XDH), as in step 7 of module M00958. Alternatively: Reaction R02107 (XDH), as in step 7 of module M00958.

CMP-Neu5Ac/Neu5Gc biosynthesis, animals, UDP-GlcNAc => CMP-Neu5Ac => CMP-Neu5Gc (module M00955, complete in this genome)
Step 1: UDP-N-acetyl-alpha-D-glucosamine <=> N-Acetyl-D-mannosamine. UDP-N-acetyl-alpha-D-glucosamine + H2O <=> N-Acetyl-D-mannosamine + UDP (R00414, EC 3.2.1.183). Catalysed by bifunctional UDP-N-acetylglucosamine 2-epimerase / N-acetylmannosamine kinase: GNE (128902323).
Step 2: N-Acetyl-D-mannosamine <=> N-Acetyl-D-mannosamine 6-phosphate. ATP + N-Acetyl-D-mannosamine <=> ADP + N-Acetyl-D-mannosamine 6-phosphate (R02705, EC 2.7.1.60). Catalysed by bifunctional UDP-N-acetylglucosamine 2-epimerase / N-acetylmannosamine kinase: GNE.
Step 3: N-Acetyl-D-mannosamine 6-phosphate <=> N-Acetylneuraminate 9-phosphate. N-Acetylneuraminate 9-phosphate + Orthophosphate <=> N-Acetyl-D-mannosamine 6-phosphate + Phosphoenolpyruvate + H2O (R04435, EC 2.5.1.56, 2.5.1.57). Catalysed by sialic acid synthase: NANS (128902703).
Step 4: N-Acetylneuraminate 9-phosphate <=> N-Acetylneuraminate. N-Acetylneuraminate 9-phosphate + H2O <=> N-Acetylneuraminate + Orthophosphate (R01805, EC 3.1.3.29). Catalysed by N-acylneuraminate-9-phosphatase: NANP (128907646).
Step 5: N-Acetylneuraminate <=> CMP-N-acetylneuraminate. CTP + N-Acetylneuraminate <=> Diphosphate + CMP-N-acetylneuraminate (R01117, EC 2.7.7.43). Catalysed by N-acylneuraminate/3-deoxy-D-glycero-D-galacto-nononate cytidylyltransferase: CMAS (128918969).
Step 6: CMP-N-acetylneuraminate <=> CMP-N-glycoloylneuraminate. Reaction R01115. No gene is listed for this step.

Thyroid hormone biosynthesis, tyrosine => triiodothyronine/thyroxine (module M00043, complete in this genome)
Step 1: L-Tyrosine <=> 3-Iodo-L-tyrosine. Hydroiodic acid + 3-Iodo-L-tyrosine <=> Iodine + L-Tyrosine (R03539, EC 1.11.1.8). Catalysed by thyroid peroxidase: TPO (128907817).
Step 2: 3-Iodo-L-tyrosine <=> 3,5-Diiodo-L-tyrosine. Hydroiodic acid + 3,5-Diiodo-L-tyrosine <=> 3-Iodo-L-tyrosine + Iodine (R03973, EC 1.11.1.8). Catalysed by thyroid peroxidase: TPO.
Step 3: 3,5-Diiodo-L-tyrosine <=> Triiodothyronine. 3-Iodo-L-tyrosine + 3,5-Diiodo-L-tyrosine + Hydrogen peroxide <=> Triiodothyronine + Dehydroalanine + 2 H2O (R03953, EC 1.11.1.8). Catalysed by thyroid peroxidase: TPO.
Step 4: From the product of step 2: 3,5-Diiodo-L-tyrosine <=> Thyroxine. 2 3,5-Diiodo-L-tyrosine + Hydrogen peroxide <=> Thyroxine + Dehydroalanine + 2 H2O (R03208, EC 1.11.1.8). Catalysed by thyroid peroxidase: TPO.

Methionine degradation (module M00035, complete in this genome)
Step 1: L-Methionine <=> S-Adenosyl-L-methionine. Orthophosphate + Diphosphate + S-Adenosyl-L-methionine <=> ATP + L-Methionine + H2O (R00177, EC 2.5.1.6). Catalysed by S-adenosylmethionine synthetase: MAT2A (128900047), 128902995, MAT1A (128910885), MAT2B (128916067).
Step 2: S-Adenosyl-L-methionine <=> S-Adenosyl-L-homocysteine. S-Adenosyl-L-methionine + DNA cytosine <=> S-Adenosyl-L-homocysteine + 5-Methylcytosine in DNA (R04858, EC 2.1.1.37). Catalysed by DNA (cytosine-5)-methyltransferase 3: DNMT3A (128907401).
Step 3: S-Adenosyl-L-homocysteine <=> L-Homocysteine. S-Adenosyl-L-homocysteine + H2O <=> Adenosine + L-Homocysteine (R00192, EC 3.13.2.1). Catalysed by adenosylhomocysteinase: AHCYL1 (128900381), AHCYL2 (128909260), AHCY (128916516).
Step 4: L-Serine + L-Homocysteine <=> L-Cystathionine. L-Serine + L-Homocysteine <=> L-Cystathionine + H2O (R01290, EC 4.2.1.22). Catalysed by cystathionine beta-synthase: 128903858, 128905615.

Adenine ribonucleotide biosynthesis, IMP => ADP,ATP (module M00049, complete in this genome)
Step 1: IMP <=> N6-(1,2-Dicarboxyethyl)-AMP. GTP + IMP + L-Aspartate <=> GDP + Orthophosphate + N6-(1,2-Dicarboxyethyl)-AMP (R01135, EC 6.3.4.4). Catalysed by adenylosuccinate synthase: ADSS2 (128906962), ADSS1 (128908905).
Step 2: N6-(1,2-Dicarboxyethyl)-AMP <=> AMP. N6-(1,2-Dicarboxyethyl)-AMP <=> Fumarate + AMP (R01083, EC 4.3.2.2). Catalysed by adenylosuccinate lyase: ADSL (128917115).
Step 3: AMP => ADP. ATP + AMP <=> 2 ADP (R00127, EC 2.7.4.3). Catalysed by adenylate kinase: AK7 (128908048), AK5 (128913878), AK4 (128914168), AK8 (128917440), AK1 (128917710), AK2 (128918769); adenylate kinase: AK6 (128902154); adenylate/nucleoside-diphosphate kinase: AK9. Alternatively: Nucleoside triphosphate + AMP <=> NDP + ADP (R00333, EC 2.7.4.10). Catalysed by nucleoside-triphosphate--adenylate kinase: AK3 (128903122).
Step 4: ADP <=> ATP. ATP + NDP <=> ADP + Nucleoside triphosphate (R00331, EC 2.7.4.6). Catalysed by nucleoside-diphosphate kinase: NME6, NME7, 128913474, 128913476, 128914069, 128917914, 128917915; adenylate/nucleoside-diphosphate kinase: AK9.

Inositol phosphate metabolism, PI=> PIP2 => Ins(1,4,5)P3 => Ins(1,3,4,5)P4 (module M00130, complete in this genome)
Step 1: 1-Phosphatidyl-D-myo-inositol <=> 1-Phosphatidyl-1D-myo-inositol 4-phosphate. ATP + 1-Phosphatidyl-D-myo-inositol <=> ADP + 1-Phosphatidyl-1D-myo-inositol 4-phosphate (R03361, EC 2.7.1.67). Catalysed by phosphatidylinositol 4-kinase A: PI4KA (128917216); phosphatidylinositol 4-kinase type 2: PI4K2B (128910584), PI4K2A (128911493); phosphatidylinositol 4-kinase B: PI4KB (128900868).
Step 2: 1-Phosphatidyl-1D-myo-inositol 4-phosphate <=> 1-Phosphatidyl-D-myo-inositol 4,5-bisphosphate. ATP + 1-Phosphatidyl-1D-myo-inositol 4-phosphate <=> ADP + 1-Phosphatidyl-D-myo-inositol 4,5-bisphosphate (R03469, EC 2.7.1.68). Catalysed by 1-phosphatidylinositol-4-phosphate 5-kinase: PIP5K1C (128900631), PIP5K1A (128901053), PIP5K1B (128902533).
Step 3: 1-Phosphatidyl-D-myo-inositol 4,5-bisphosphate <=> D-myo-Inositol 1,4,5-trisphosphate. 1-Phosphatidyl-D-myo-inositol 4,5-bisphosphate + H2O <=> D-myo-Inositol 1,4,5-trisphosphate + 1,2-Diacyl-sn-glycerol (R03435, EC 3.1.4.11). Catalysed by phosphatidylinositol phospholipase C, gamma-1: 128904950, PLCG1 (128916476); phosphatidylinositol phospholipase C, delta: PLCD1 (128905789), PLCD4 (128913149), PLCD3 (128919156); phosphatidylinositol phospholipase C, beta: PLCB4 (128906836), PLCB1 (128907839), PLCB2 (128908469); phosphatidylinositol phospholipase C, gamma-2: PLCG2 (128908577); phosphatidylinositol phospholipase C, epsilon: PLCE1 (128910825); phosphatidylinositol phospholipase C, zeta: PLCZ1 (128919652); phosphatidylinositol phospholipase C, eta: PLCH1 (128911276), PLCH2 (128918322).
Step 4: D-myo-Inositol 1,4,5-trisphosphate <=> 1D-myo-Inositol 1,3,4,5-tetrakisphosphate. ATP + D-myo-Inositol 1,4,5-trisphosphate <=> ADP + 1D-myo-Inositol 1,3,4,5-tetrakisphosphate (R03433, EC 2.7.1.127). Catalysed by 1D-myo-inositol-triphosphate 3-kinase: ITPKB (128906998), ITPKA (128909443).

Inositol phosphate metabolism, Ins(1,3,4,5)P4 => Ins(1,3,4)P3 => myo-inositol (module M00131, complete in this genome)
Step 1: 1D-myo-Inositol 1,3,4,5-tetrakisphosphate <=> 1D-myo-Inositol 1,3,4-trisphosphate. 1D-myo-Inositol 1,3,4,5-tetrakisphosphate + H2O <=> 1D-myo-Inositol 1,3,4-trisphosphate + Orthophosphate (R03430, EC 3.1.3.56). Catalysed by inositol polyphosphate 5-phosphatase INPP5A: INPP5A (128910781); inositol polyphosphate 5-phosphatase INPP5J/K: INPP5K (128913023), INPP5J (128917275).
Step 2: 1D-myo-Inositol 1,3,4-trisphosphate <=> D-myo-Inositol 3,4-bisphosphate. 1D-myo-Inositol 1,3,4-trisphosphate + H2O <=> D-myo-Inositol 3,4-bisphosphate + Orthophosphate (R03427, EC 3.1.3.57). Catalysed by inositol polyphosphate 1-phosphatase: INPP1 (128903177).
Step 3: D-myo-Inositol 3,4-bisphosphate <=> 1D-myo-Inositol 3-phosphate. D-myo-Inositol 3,4-bisphosphate + H2O <=> 1D-myo-Inositol 3-phosphate + Orthophosphate (R04372, EC 3.1.3.66). Catalysed by inositol polyphosphate-4-phosphatase: INPP4B (128909785), INPP4A (128913661).
Step 4: 1D-myo-Inositol 3-phosphate <=> myo-Inositol. 1D-myo-Inositol 3-phosphate + H2O <=> myo-Inositol + Orthophosphate (R01187, EC 3.1.3.25). Catalysed by myo-inositol-1(or 4)-monophosphatase: IMPA1 (128905309), IMPA2 (128905563).

Glycosaminoglycan biosynthesis, linkage tetrasaccharide (module M00057, complete in this genome)
Step 1: [Protein]-L-serine <=> (Xyl)1 (Ser)1. UDP-D-xylose + [Protein]-L-serine <=> UDP + G00154 (R05925, EC 2.4.2.26). Catalysed by protein xylosyltransferase: XYLT1 (128913431), XYLT2 (128917992).
Step 2: (Xyl)1 (Ser)1 <=> (Gal)1 (Xyl)1 (Ser)1. UDP-D-galactose + G00154 <=> UDP + G00155 (R05926, EC 2.4.1.133). Catalysed by xylosylprotein 4-beta-galactosyltransferase: B4GALT7 (128916294).
Step 3: (Gal)1 (Xyl)1 (Ser)1 <=> (Gal)2 (Xyl)1 (Ser)1. UDP-D-galactose + G00155 <=> UDP + G00156 (R05927, EC 2.4.1.134). Catalysed by galactosylxylosylprotein 3-beta-galactosyltransferase: B3GALT6 (128918509).
Step 4: (Gal)2 (Xyl)1 (Ser)1 <=> (Gal)2 (GlcA)1 (Xyl)1 (Ser)1. UDP-D-glucuronate + G00156 <=> UDP + G00157 (R05928, EC 2.4.1.135). Catalysed by galactosylgalactosylxylosylprotein 3-beta-glucuronosyltransferase 3: B3GAT3 (128901816).

Melatonin biosynthesis, animals, tryptophan => serotonin => melatonin (module M00037, complete in this genome)
Step 1: L-Tryptophan <=> 5-Hydroxy-L-tryptophan. Tetrahydrobiopterin + L-Tryptophan + Oxygen <=> 5-Hydroxy-L-tryptophan + Dihydrobiopterin + H2O (R01814, EC 1.14.16.4). Catalysed by tryptophan 5-monooxygenase: TPH1 (128909452), TPH2 (128915943).
Step 2: 5-Hydroxy-L-tryptophan <=> Serotonin. 5-Hydroxy-L-tryptophan <=> Serotonin + CO2 (R02701, EC 4.1.1.28). Catalysed by aromatic-L-amino-acid/L-tryptophan decarboxylase: DDC.
Step 3: Serotonin <=> N-Acetylserotonin. Acetyl-CoA + Serotonin <=> CoA + N-Acetylserotonin (R02911, EC 2.3.1.87). Catalysed by arylalkylamine N-acetyltransferase: AANAT (128918125).
Step 4: N-Acetylserotonin <=> Melatonin. S-Adenosyl-L-methionine + N-Acetylserotonin <=> S-Adenosyl-L-homocysteine + Melatonin (R03130, EC 2.1.1.4). Catalysed by acetylserotonin O-methyltransferase: ASMT (128911416).

Histidine degradation, histidine => N-formiminoglutamate => glutamate (module M00045, complete in this genome)
Step 1: L-Histidine <=> Urocanate. L-Histidine <=> Urocanate + Ammonia (R01168, EC 4.3.1.3). Catalysed by histidine ammonia-lyase: HAL (128902069).
Step 2: Urocanate <=> 4-Imidazolone-5-propanoate. 4-Imidazolone-5-propanoate <=> Urocanate + H2O (R02914, EC 4.2.1.49). Catalysed by urocanate hydratase: UROC1 (128915519).
Step 3: 4-Imidazolone-5-propanoate <=> N-Formimino-L-glutamate. 4-Imidazolone-5-propanoate + H2O <=> N-Formimino-L-glutamate (R02288, EC 3.5.2.7). Catalysed by imidazolonepropionase: AMDHD1 (128902077).
Step 4: N-Formimino-L-glutamate <=> N-Formyl-L-glutamate. Reaction R02286. No gene is listed for this step.
Step 5: N-Formyl-L-glutamate <=> L-Glutamate. Reaction R00525. No gene is listed for this step.
Alternative to steps 4-5: N-Formimino-L-glutamate <=> L-Glutamate. 5-Formiminotetrahydrofolate + L-Glutamate <=> Tetrahydrofolate + N-Formimino-L-glutamate (R02287, EC 2.1.2.5). Catalysed by glutamate formiminotransferase / formiminotetrahydrofolate cyclodeaminase: FTCD (128912898).

Glycine cleavage system (module M00621, complete in this genome)
Step 1: Glycine + Lipoylprotein <=> [Protein]-S8-aminomethyldihydrolipoyllysine + CO2 (R03425, EC 1.4.4.2). Catalysed by glycine cleavage system P protein (glycine dehydrogenase): GLDC (128902503).
Step 2: [Protein]-S8-aminomethyldihydrolipoyllysine + Tetrahydrofolate <=> Dihydrolipoylprotein + 5,10-Methylenetetrahydrofolate + Ammonia (R04125, EC 2.1.2.10). Catalysed by glycine cleavage system T protein (aminomethyltransferase): AMT (128915463).
Step 3: Dihydrolipoylprotein <=> Lipoylprotein. Dihydrolipoylprotein + NAD+ <=> Lipoylprotein + NADH + H+ (R03815, EC 1.8.1.4). Catalysed by dihydrolipoyl dehydrogenase: DLD.
Step 4: From the substrate of step 2: Glycine + Tetrahydrofolate <=> Ammonia + 5,10-Methylenetetrahydrofolate. Glycine + Tetrahydrofolate + NAD+ <=> 5,10-Methylenetetrahydrofolate + Ammonia + CO2 + NADH + H+ (R01221, EC 1.4.1.27). Catalysed by glycine cleavage system P protein (glycine dehydrogenase): GLDC; dihydrolipoyl dehydrogenase: DLD; glycine cleavage system T protein (aminomethyltransferase): AMT; glycine cleavage system H protein: GCSH (128908321).

Galactose degradation, Leloir pathway, galactose => alpha-D-glucose-1P (module M00632, complete in this genome)
Step 1: D-Galactose <=> alpha-D-Galactose (R10619, EC 5.1.3.3). Catalysed by aldose 1-epimerase: GALM (128907040).
Step 2: alpha-D-Galactose <=> alpha-D-Galactose 1-phosphate. ATP + alpha-D-Galactose <=> ADP + alpha-D-Galactose 1-phosphate (R01092, EC 2.7.1.6). Catalysed by galactokinase: GALK1 (128918143).
Step 3: alpha-D-Galactose 1-phosphate + UDP-glucose <=> UDP-alpha-D-galactose + D-Glucose 1-phosphate. UDP-glucose + alpha-D-Galactose 1-phosphate <=> D-Glucose 1-phosphate + UDP-alpha-D-galactose (R00955, EC 2.7.7.12). Catalysed by UDPglucose--hexose-1-phosphate uridylyltransferase: GALT (128903045).
Step 4: UDP-alpha-D-galactose <=> UDP-glucose. UDP-glucose <=> UDP-alpha-D-galactose (R00291, EC 5.1.3.2). Catalysed by UDP-glucose 4-epimerase: GALE (128918873).

Sulfoglycolipids biosynthesis, ceramide/1-alkyl-2-acylglycerol => sulfatide/seminolipid (module M00067, complete in this genome)
Step 1: N-Acylsphingosine <=> Galactosylceramide. UDP-alpha-D-galactose + N-Acylsphingosine <=> UDP + Galactosylceramide (R01500, EC 2.4.1.47). Catalysed by ceramide galactosyltransferase: UGT8 (128910444), 128911321.
Step 2: Galactosylceramide <=> Sulfatide. 3'-Phosphoadenylyl sulfate + Galactosylceramide <=> Adenosine 3',5'-bisphosphate + Sulfatide (R04017, EC 2.8.2.11). Catalysed by galactosylceramide sulfotransferase: GAL3ST1 (128917066).
Step 3: New starting compound: 1-Alkyl-2-acylglycerol <=> Galactosyl-1-alkyl-2-acylglycerol. 1-Alkyl-2-acylglycerol + UDP-alpha-D-galactose <=> Galactosyl-1-alkyl-2-acylglycerol + UDP (R10804, EC 2.4.1.47). Catalysed by ceramide galactosyltransferase: UGT8, 128911321.
Step 4: Galactosyl-1-alkyl-2-acylglycerol <=> Seminolipid. 3'-Phosphoadenylyl sulfate + Galactosyl-1-alkyl-2-acylglycerol <=> Adenosine 3',5'-bisphosphate + Seminolipid (R10805, EC 2.8.2.11). Catalysed by galactosylceramide sulfotransferase: GAL3ST1.

Dermatan sulfate degradation (module M00076, complete in this genome)
Step 1: Dermatan sulfate <=> (GalNAc)2 (GlcA)1 (LIdoA)1 (S)3. Reaction R07820. No gene is listed for this step.
Step 2: (GalNAc)2 (GlcA)1 (LIdoA)1 (S)3 <=> (GalNAc)2 (GlcA)1 (LIdoA)1 (S)2. G13041 + H2O <=> G13042 + Sulfate (R07821, EC 3.1.6.13). Catalysed by iduronate 2-sulfatase: IDS.
Step 3: (GalNAc)2 (GlcA)1 (LIdoA)1 (S)2 <=> (GalNAc)2 (GlcA)1 (S)2. G13042 + H2O <=> G12336 + L-Iduronic acid (R07822, EC 3.2.1.76). Catalysed by L-iduronidase: IDUA.
Step 4: (GalNAc)2 (GlcA)1 (S)2 <=> (GalNAc)2 (GlcA)1 (S)1. G12336 + H2O <=> G13043 + Sulfate (R07823, EC 3.1.6.12). Catalysed by arylsulfatase B: ARSB (128902884).
Step 5: (GalNAc)2 (GlcA)1 (S)1 <=> DWA-2. G13043 + H2O <=> DWA-2 + N-Acetylgalactosamine (R07824, EC 3.2.1.35). Catalysed by hyaluronoglucosaminidase: SPAM1 (128904243), 128915746, HYAL2 (128915781), HYAL1 (128915782), 128917799.

Fatty acid biosynthesis, initiation (module M00082, complete in this genome)
Step 1: Acetyl-CoA <=> Malonyl-CoA. ATP + Acetyl-CoA + HCO3- <=> ADP + Orthophosphate + Malonyl-CoA (R00742, EC 6.4.1.2). Catalysed by acetyl-CoA carboxylase / biotin carboxylase 2: ACACB (128917225); acetyl-CoA carboxylase / biotin carboxylase 1: ACACA (128912648).
Step 2: Malonyl-CoA <=> Malonyl-[acyl-carrier protein]. Malonyl-CoA + Acyl-carrier protein <=> CoA + Malonyl-[acyl-carrier protein] (R01626, EC 2.3.1.39, 2.3.1.85). Catalysed by [acyl-carrier-protein] S-malonyltransferase: MCAT (128908738); fatty acid synthase, animal type: FASN.
Step 3: From the substrate of step 1: Acetyl-CoA <=> Acetyl-[acyl-carrier protein]. Acetyl-CoA + Acyl-carrier protein <=> CoA + Acetyl-[acyl-carrier protein] (R01624, EC 2.3.1.85). Catalysed by fatty acid synthase, animal type: FASN.
Step 4: Acetyl-[acyl-carrier protein] + Malonyl-[acyl-carrier protein] <=> Acetoacetyl-[acp]. Reaction R04355 (FASN, OXSM), as in step 1 of module M00083.

Triacylglycerol biosynthesis (module M00089, complete in this genome)
Step 1: sn-Glycerol 3-phosphate <=> 1-Acyl-sn-glycerol 3-phosphate. sn-Glycerol 3-phosphate + Acyl-CoA <=> 1-Acyl-sn-glycerol 3-phosphate + CoA (R00851, EC 2.3.1.15). Catalysed by glycerol-3-phosphate O-acyltransferase 1/2: GPAT2 (128900093), GPAM (128910924); glycerol-3-phosphate O-acyltransferase 3/4: 128909798, 128910460, GPAT4 (128919569).
Step 2: 1-Acyl-sn-glycerol 3-phosphate <=> Phosphatidate. Phosphatidate + CoA <=> 1-Acyl-sn-glycerol 3-phosphate + Acyl-CoA (R02241, EC 2.3.1.51). Catalysed by lysophosphatidate acyltransferase: 128912541, AGPAT2 (128917530), 128919509; lysocardiolipin and lysophospholipid acyltransferase: LCLAT1 (128906596); lysophospholipid acyltransferase 1/2: MBOAT1 (128906010), MBOAT2 (128907044); lysophosphatidic acid acyltransferase / lysophosphatidylinositol acyltransferase: AGPAT3 (128900449), AGPAT4 (128906530); lysophosphatidiate acyltransferase: AGPAT5 (128906724).
Step 3: Phosphatidate <=> 1,2-Diacyl-sn-glycerol. Phosphatidate + H2O <=> 1,2-Diacyl-sn-glycerol + Orthophosphate (R02239, EC 3.1.3.4). Catalysed by phospholipid phosphatase: PLPP2 (128900718), PLPP1 (128902383), PLPP3 (128913992); phosphatidate phosphatase LPIN: LPIN2 (128905338), LPIN1 (128906978), LPIN3 (128916518).
Step 4: 1,2-Diacyl-sn-glycerol <=> Triacylglycerol. Triacylglycerol + CoA <=> 1,2-Diacyl-sn-glycerol + Acyl-CoA (R02251, EC 2.3.1.20). Catalysed by diacylglycerol O-acyltransferase 2: DGAT2 (128912285), 128915212.

UDP-GlcNAc biosynthesis, eukaryotes, Fru-6P => UDP-GlcNAc (module M00892, complete in this genome)
Step 1: D-Fructose 6-phosphate <=> D-Glucosamine 6-phosphate. L-Glutamine + D-Fructose 6-phosphate <=> L-Glutamate + D-Glucosamine 6-phosphate (R00768, EC 2.6.1.16). Catalysed by glutamine---fructose-6-phosphate transaminase (isomerizing): GFPT2 (128916335), GFPT1 (128919599).
Step 2: D-Glucosamine 6-phosphate <=> N-Acetyl-D-glucosamine 6-phosphate. Acetyl-CoA + D-Glucosamine 6-phosphate <=> CoA + N-Acetyl-D-glucosamine 6-phosphate (R02058, EC 2.3.1.4). Catalysed by glucosamine-phosphate N-acetyltransferase: GNPNAT1 (128908528).
Step 3: N-Acetyl-D-glucosamine 6-phosphate <=> N-Acetyl-alpha-D-glucosamine 1-phosphate (R08193, EC 5.4.2.3). Catalysed by phosphoacetylglucosamine mutase: PGM3 (128907057).
Step 4: N-Acetyl-alpha-D-glucosamine 1-phosphate <=> UDP-N-acetyl-alpha-D-glucosamine. UTP + N-Acetyl-alpha-D-glucosamine 1-phosphate <=> Diphosphate + UDP-N-acetyl-alpha-D-glucosamine (R00416, EC 2.7.7.23). Catalysed by UDP-N-acetylglucosamine/UDP-N-acetylgalactosamine diphosphorylase: UAP1 (128913414), UAP1L1 (128917588).

Proline metabolism (module M00972, complete in this genome)
Step 1: L-Ornithine <=> L-Glutamate 5-semialdehyde. L-Ornithine + 2-Oxoglutarate <=> L-Glutamate 5-semialdehyde + L-Glutamate (R00667, EC 2.6.1.13). Catalysed by ornithine--oxo-acid transaminase: OAT (128910941).
Step 2: L-Glutamate 5-semialdehyde <=> (S)-1-Pyrroline-5-carboxylate. L-Glutamate 5-semialdehyde <=> (S)-1-Pyrroline-5-carboxylate + H2O (R03314). Non-enzymatic.
Step 3: (S)-1-Pyrroline-5-carboxylate <=> L-Proline. L-Proline + NAD+ <=> (S)-1-Pyrroline-5-carboxylate + NADH + H+ (R01248, EC 1.5.1.2). Catalysed by pyrroline-5-carboxylate reductase: PYCR3 (128905779), PYCR1 (128918028). Alternatively: L-Proline + NADP+ <=> (S)-1-Pyrroline-5-carboxylate + NADPH + H+ (R01251, EC 1.5.1.2). Catalysed by pyrroline-5-carboxylate reductase: PYCR3, PYCR1.
Step 4: L-Proline <=> (S)-1-Pyrroline-5-carboxylate. L-Proline + Quinone <=> (S)-1-Pyrroline-5-carboxylate + Hydroquinone (R01253, EC 1.5.5.2). Catalysed by proline dehydrogenase: PRODH (128917062).

GPI-anchor remodeling (module M00983, complete in this genome)
Step 1: C22970 <=> C22971. C22970 + H2O <=> C22971 + Hexadecanoic acid (R13398, EC 3.-.-.-). Catalysed by GPI inositol-deacylase: PGAP1 (128912850).
Step 2: C22971 <=> C22963. C22971 + H2O <=> C22963 + Ethanolamine phosphate (R13399, EC 3.1.-.-). Catalysed by ethanolamine phosphate phosphodiesterase: MPPE1 (128905561).
Step 3: C22963 <=> C22964. C22963 + H2O <=> C22964 + Unsaturated fatty acid (R13394, EC 3.1.1.-). Catalysed by post-GPI attachment to proteins factor 3: PGAP3 (128919388).
Step 4: C22964 <=> C22965. C22964 + Stearoyl-CoA <=> C22965 + CoA (R13396, EC 2.3.1.-). Catalysed by post-GPI attachment to proteins factor 2: PGAP2 (128913203).

Serine biosynthesis, glycerate-3P => serine (module M00020, complete in this genome)
Step 1: 3-Phospho-D-glycerate <=> 3-Phosphonooxypyruvate. 3-Phospho-D-glycerate + NAD+ <=> 3-Phosphonooxypyruvate + NADH + H+ (R01513, EC 1.1.1.95). Catalysed by D-3-phosphoglycerate dehydrogenase / 2-oxoglutarate reductase: PHGDH (128914366).
Step 2: 3-Phosphonooxypyruvate <=> O-Phospho-L-serine. O-Phospho-L-serine + 2-Oxoglutarate <=> 3-Phosphonooxypyruvate + L-Glutamate (R04173, EC 2.6.1.52). Catalysed by phosphoserine aminotransferase: PSAT1 (128902837).
Step 3: O-Phospho-L-serine <=> L-Serine. O-Phospho-L-serine + H2O <=> L-Serine + Orthophosphate (R00582, EC 3.1.3.3). Catalysed by phosphoserine phosphatase: PSPH (128912960).

GABA (gamma-Aminobutyrate) shunt (module M00027, complete in this genome)
Step 1: L-Glutamate <=> 4-Aminobutanoate. L-Glutamate <=> 4-Aminobutanoate + CO2 (R00261, EC 4.1.1.15). Catalysed by glutamate decarboxylase: 128905089, GAD2 (128905436), GAD1 (128912993).
Step 2: 4-Aminobutanoate <=> Succinate semialdehyde. 4-Aminobutanoate + 2-Oxoglutarate <=> Succinate semialdehyde + L-Glutamate (R01648, EC 2.6.1.19). Catalysed by 4-aminobutyrate aminotransferase / (S)-3-amino-2-methylpropionate transaminase: ABAT (128914302).
Step 3: Succinate semialdehyde <=> Succinate. Succinate semialdehyde + NAD+ + H2O <=> Succinate + NADH + H+ (R00713, EC 1.2.1.24). Catalysed by succinate-semialdehyde dehydrogenase: ALDH5A1 (128905744).

C10-C20 isoprenoid biosynthesis, non-plant eukaryotes (module M00367, complete in this genome)
Step 1: Dimethylallyl diphosphate + Isopentenyl diphosphate <=> Geranyl diphosphate. Dimethylallyl diphosphate + Isopentenyl diphosphate <=> Diphosphate + Geranyl diphosphate (R01658, EC 2.5.1.1). Catalysed by farnesyl diphosphate synthase: FDPS (128901123); geranylgeranyl diphosphate synthase, type III: GGPS1 (128907333).
Step 2: Geranyl diphosphate + Isopentenyl diphosphate <=> trans,trans-Farnesyl diphosphate. Geranyl diphosphate + Isopentenyl diphosphate <=> Diphosphate + trans,trans-Farnesyl diphosphate (R02003, EC 2.5.1.10). Catalysed by farnesyl diphosphate synthase: FDPS; geranylgeranyl diphosphate synthase, type III: GGPS1.
Step 3: trans,trans-Farnesyl diphosphate + Isopentenyl diphosphate <=> Geranylgeranyl diphosphate. trans,trans-Farnesyl diphosphate + Isopentenyl diphosphate <=> Diphosphate + Geranylgeranyl diphosphate (R02061, EC 2.5.1.29). Catalysed by geranylgeranyl diphosphate synthase, type III: GGPS1.

Inositol phosphate metabolism, Ins(1,3,4)P3 => phytate (module M00132, complete in this genome)
Step 1: 1D-myo-Inositol 1,3,4-trisphosphate <=> 1D-myo-Inositol 1,3,4,6-tetrakisphosphate. ATP + 1D-myo-Inositol 1,3,4-trisphosphate <=> ADP + 1D-myo-Inositol 1,3,4,6-tetrakisphosphate (R03429, EC 2.7.1.159). Catalysed by inositol-1,3,4-trisphosphate 5/6-kinase / inositol-tetrakisphosphate 1-kinase: ITPK1 (128908680).
Step 2: 1D-myo-Inositol 1,3,4,6-tetrakisphosphate <=> 1D-myo-Inositol 1,3,4,5,6-pentakisphosphate. ATP + 1D-myo-Inositol 1,3,4,6-tetrakisphosphate <=> ADP + 1D-myo-Inositol 1,3,4,5,6-pentakisphosphate (R03478, EC 2.7.1.140). Catalysed by inositol-polyphosphate multikinase: IPMK (128910944).
Step 3: 1D-myo-Inositol 1,3,4,5,6-pentakisphosphate <=> Phytic acid. Phytic acid + ADP <=> 1D-myo-Inositol 1,3,4,5,6-pentakisphosphate + ATP (R05202, EC 2.7.1.158). Catalysed by inositol-pentakisphosphate 2-kinase: IPPK (128915487).

Glycosaminoglycan biosynthesis, chondroitin sulfate backbone (module M00058, complete in this genome)
Step 1: (Gal)2 (GlcA)1 (Xyl)1 (Ser)1 <=> (Gal)2 (GalNAc)1 (GlcA)1 (Xyl)1 (Ser)1. UDP-N-acetyl-D-galactosamine + G00157 <=> UDP + G00158 (R05929, EC 2.4.1.174). Catalysed by chondroitin sulfate N-acetylgalactosaminyltransferase 1/2: CSGALNACT1 (128910288), CSGALNACT2 (128911467).
Step 2: (Gal)2 (GalNAc)1 (GlcA)1 (Xyl)1 (Ser)1 <=> (Gal)2 (GalNAc)1 (GlcA)2 (Xyl)1 (Ser)1. UDP-D-glucuronate + G00158 <=> UDP + G00159 (R05931, EC 2.4.1.226). Catalysed by chondroitin polymerizing factor: CHPF (128913120); chondroitin polymerizing factor 2: CHPF2 (128906075); chondroitin sulfate synthase: CHSY3 (128902882), CHSY1 (128914849).
Step 3: (Gal)2 (GalNAc)1 (GlcA)2 (Xyl)1 (Ser)1 <=> (Gal)2 (GalNAc)2 (GlcA)2 (Xyl)1 (Ser)1. UDP-N-acetyl-D-galactosamine + G00159 <=> UDP + G00160 (R05932, EC 2.4.1.175). Catalysed by chondroitin polymerizing factor: CHPF; chondroitin sulfate synthase: CHSY3, CHSY1.

Glycosaminoglycan biosynthesis, heparan sulfate backbone (module M00059, complete in this genome)
Step 1: (Gal)2 (GlcA)1 (Xyl)1 (Ser)1 <=> (Gal)2 (GlcA)1 (GlcNAc)1 (Xyl)1 (Ser)1. UDP-N-acetyl-D-glucosamine + G00157 <=> UDP + G00162 (R05930, EC 2.4.1.223). Catalysed by alpha-1,4-N-acetylglucosaminyltransferase EXTL2: EXTL2 (128913316); alpha-1,4-N-acetylglucosaminyltransferase EXTL3: EXTL3 (128906659).
Step 2: (Gal)2 (GlcA)1 (GlcNAc)1 (Xyl)1 (Ser)1 <=> (Gal)2 (GlcA)2 (GlcNAc)1 (Xyl)1 (Ser)1. UDP-D-glucuronate + G00162 <=> UDP + G00163 (R05935, EC 2.4.1.225). Catalysed by glucuronyl/N-acetylglucosaminyl transferase EXT1: EXT1 (128904733), EXTL1 (128919015); glucuronyl/N-acetylglucosaminyl transferase EXT2: EXT2 (128908421).
Step 3: (Gal)2 (GlcA)2 (GlcNAc)1 (Xyl)1 (Ser)1 <=> (Gal)2 (GlcA)2 (GlcNAc)2 (Xyl)1 (Ser)1. UDP-N-acetyl-D-glucosamine + G00163 <=> UDP + G00164 (R05936, EC 2.4.1.224). Catalysed by alpha-1,4-N-acetylglucosaminyltransferase EXTL3: EXTL3.

Creatine pathway (module M00047, complete in this genome)
Step 1: L-Arginine <=> Guanidinoacetate. L-Arginine + Glycine <=> L-Ornithine + Guanidinoacetate (R00565, EC 2.1.4.1). Catalysed by glycine amidinotransferase: GATM (128915250).
Step 2: Guanidinoacetate <=> Creatine. S-Adenosyl-L-methionine + Guanidinoacetate <=> S-Adenosyl-L-homocysteine + Creatine (R01883, EC 2.1.1.2). Catalysed by guanidinoacetate N-methyltransferase: GAMT (128900748).
Step 3: Creatine <=> Phosphocreatine. ATP + Creatine <=> ADP + Phosphocreatine (R01881, EC 2.7.3.2). Catalysed by creatine kinase: CKMT2 (128902320), CKB (128909416), CKMT1A (128914806); creatine kinase M-type: CKM (128901666).
Step 4: Phosphocreatine <=> Creatinine. Phosphocreatine <=> Creatinine + Orthophosphate (R07420). Non-enzymatic.

Proline biosynthesis, glutamate => proline (module M00015, complete in this genome)
Step 1: L-Glutamate <=> L-Glutamyl 5-phosphate. ATP + L-Glutamate <=> ADP + L-Glutamyl 5-phosphate (R00239, EC 2.7.2.11). Catalysed by delta-1-pyrroline-5-carboxylate synthetase: ALDH18A1 (128911231).
Step 2: L-Glutamyl 5-phosphate <=> L-Glutamate 5-semialdehyde. L-Glutamate 5-semialdehyde + Orthophosphate + NADP+ <=> L-Glutamyl 5-phosphate + NADPH + H+ (R03313, EC 1.2.1.41). Catalysed by delta-1-pyrroline-5-carboxylate synthetase: ALDH18A1.
Step 3: L-Glutamate 5-semialdehyde <=> (S)-1-Pyrroline-5-carboxylate. L-Glutamate 5-semialdehyde <=> (S)-1-Pyrroline-5-carboxylate + H2O (R03314). Non-enzymatic.
Step 4: (S)-1-Pyrroline-5-carboxylate <=> L-Proline. Reaction R01251 (PYCR3, PYCR1), as in step 3 of module M00972.
